One subsystem of KBase model GCF_000179915.2, a genome-scale metabolic model of Terriglobus saanensis SP1PR4: 36 reactions and 34 genes.
The model file names no subsystems; reactions are grouped by the subsystem or pathway that their identifiers have in BiGG, VMH, KEGG or MetaCyc, so a group may be only a fragment of its pathway.

1. Butyryl-[acyl-carrier protein]:malonyl-CoA C-acyltransferase(decarboxylating, oxoacyl- and enoyl-reducing and thioester-hydrolysing), EC 1.3.1.10
   NADPH + 2 H+ + But-2-enoyl-[acyl-carrier protein] => NADP + Butyryl-ACP  (cytosol)
   Genes: ACIPR4_RS02290
   KEGG R04430

2. butyryl-[acyl-carrier protein]:malonyl-[acyl-carrier-protein] C-acyltransferase (decarboxylating), EC 2.3.1.179, 2.3.1.180, 2.3.1.41
   Butyryl-ACP + Malonyl-acyl-carrierprotein- => CO2 + 3-Oxohexanoyl-[acp] + ACP  (cytosol)
   Genes: ACIPR4_RS01400 and ACIPR4_RS10515 and ACIPR4_RS02040 and ACIPR4_RS15530
   KEGG R04952

3. (3R)-3-Hydroxyhexanoyl-[acyl-carrier-protein]:NADP+ oxidoreductase, EC 1.1.1.100, 2.3.1.85, 2.3.1.86
   NADP + D-3-Hydroxyhexanoyl-[acp] <=> NADPH + 3-Oxohexanoyl-[acp]  (cytosol)
   Genes: ACIPR4_RS15040 and ACIPR4_RS08880 and ACIPR4_RS18355 and ACIPR4_RS19435 and ACIPR4_RS20645 and ACIPR4_RS16545 and ACIPR4_RS08385 and ACIPR4_RS07375 and ACIPR4_RS09910 and ACIPR4_RS11435 and ACIPR4_RS19070 and ACIPR4_RS03735 and ACIPR4_RS00525 and ACIPR4_RS14890 and ACIPR4_RS14945 and ACIPR4_RS02780 and ACIPR4_RS01975 and ACIPR4_RS11410 and ACIPR4_RS19650 and ACIPR4_RS03675 and ACIPR4_RS03430 and ACIPR4_RS17285 and ACIPR4_RS10160
   KEGG R04953

4. [Acyl-carrier-protein] acetyltransferase
   CoA + H+ + hexadecanoyl-acp <=> Palmitoyl-CoA + ACP  (cytosol)
   Genes: ACIPR4_RS17435

5. Malonyl-CoA:[acyl-carrier-protein] S-malonyltransferase, EC 2.3.1.39, 2.3.1.85, 2.3.1.86
   H+ + Malonyl-CoA + ACP <=> CoA + Malonyl-acyl-carrierprotein-  (cytosol)
   Genes: ACIPR4_RS17435
   KEGG R01626

6. hexanoyl-[acyl-carrier protein]:malonyl-[acyl-carrier-protein] C-acyltransferase (decarboxylating), EC 2.3.1.179, 2.3.1.180, 2.3.1.41
   H+ + Hexanoyl-ACP + Malonyl-acyl-carrierprotein- => CO2 + 3-oxooctanoyl-acp + ACP  (cytosol)
   Genes: ACIPR4_RS01400 and ACIPR4_RS10515 and ACIPR4_RS02040 and ACIPR4_RS15530
   KEGG R04957

7. (3R)-3-Hydroxyoctanoyl-[acyl-carrier-protein]:NADP+ oxidoreductase, EC 1.1.1.100, 2.3.1.85, 2.3.1.86
   NADP + (R)-3-Hydroxyoctanoyl-[acyl-carrier protein] <=> NADPH + H+ + 3-oxooctanoyl-acp  (cytosol)
   Genes: ACIPR4_RS15040 and ACIPR4_RS08880 and ACIPR4_RS18355 and ACIPR4_RS19435 and ACIPR4_RS20645 and ACIPR4_RS16545 and ACIPR4_RS08385 and ACIPR4_RS07375 and ACIPR4_RS09910 and ACIPR4_RS11435 and ACIPR4_RS19070 and ACIPR4_RS03735 and ACIPR4_RS00525 and ACIPR4_RS14890 and ACIPR4_RS14945 and ACIPR4_RS02780 and ACIPR4_RS01975 and ACIPR4_RS11410 and ACIPR4_RS19650 and ACIPR4_RS03675 and ACIPR4_RS03430 and ACIPR4_RS17285 and ACIPR4_RS10160
   KEGG R04536

8. acetyl-CoA:[acyl-carrier-protein] S-acetyltransferase, EC 2.3.1.179, 2.3.1.180, 2.3.1.38
   Acetyl-CoA + ACP <=> CoA + Acetyl-ACP  (cytosol)
   Genes: ACIPR4_RS01400 and ACIPR4_RS10515 and ACIPR4_RS02040 and ACIPR4_RS15530
   KEGG R01624

9. Acyl-[acyl-carrier-protein]:malonyl-[acyl-carrier-protein] C-acyltransferase (decarboxylating), EC 2.3.1.179, 2.3.1.180, 2.3.1.41
   Malonyl-acyl-carrierprotein- + Acetyl-ACP => CO2 + Acetoacetyl-ACP + ACP  (cytosol)
   Genes: ACIPR4_RS01400 and ACIPR4_RS10515 and ACIPR4_RS15530 and ACIPR4_RS02040
   KEGG R04355

10. (3R)-3-Hydroxybutanoyl-[acyl-carrier protein]:NADP+ oxidoreductase, EC 1.1.1.100, 2.3.1.85, 2.3.1.86
   NADP + (R)-3-Hydroxybutanoyl-[acyl-carrier protein] <=> NADPH + Acetoacetyl-ACP  (cytosol)
   Genes: ACIPR4_RS15040 and ACIPR4_RS08880 and ACIPR4_RS18355 and ACIPR4_RS19435 and ACIPR4_RS20645 and ACIPR4_RS16545 and ACIPR4_RS08385 and ACIPR4_RS10160 and ACIPR4_RS07375 and ACIPR4_RS09910 and ACIPR4_RS11435 and ACIPR4_RS19070 and ACIPR4_RS00525 and ACIPR4_RS14890 and ACIPR4_RS14945 and ACIPR4_RS02780 and ACIPR4_RS01975 and ACIPR4_RS11410 and ACIPR4_RS19650 and ACIPR4_RS03675 and ACIPR4_RS03430 and ACIPR4_RS17285 and ACIPR4_RS03735
   KEGG R04533

11. fatty-acyl-ACP synthase (n-C14:0ACP), mitochondrial
   H2O + 2 NADP + CO2 + Myristoyl-ACP + ACP => 2 NADPH + 2 H+ + Dodecanoyl-ACP + Malonyl-acyl-carrierprotein-  (cytosol)

12. dodecanoyl-[acyl-carrier-protein]:malonyl-[acyl-carrier-protein] C-acyltransferase (decarboxylating), EC 2.3.1.179, 2.3.1.180, 2.3.1.41
   Dodecanoyl-ACP + Malonyl-acyl-carrierprotein- => CO2 + 3-oxotetradecanoyl-acp + ACP  (cytosol)
   Genes: ACIPR4_RS01400 and ACIPR4_RS10515 and ACIPR4_RS02040 and ACIPR4_RS15530
   KEGG R04726

13. (3R)-3-Hydroxytetradecanoyl-[acyl-carrier-protein]:NADP+ oxidoreductase, EC 1.1.1.100, 2.3.1.85, 2.3.1.86
   NADP + HMA <=> NADPH + 3-oxotetradecanoyl-acp  (cytosol)
   Genes: ACIPR4_RS15040 and ACIPR4_RS08880 and ACIPR4_RS18355 and ACIPR4_RS19435 and ACIPR4_RS20645 and ACIPR4_RS16545 and ACIPR4_RS08385 and ACIPR4_RS07375 and ACIPR4_RS09910 and ACIPR4_RS11435 and ACIPR4_RS19070 and ACIPR4_RS03735 and ACIPR4_RS00525 and ACIPR4_RS14890 and ACIPR4_RS14945 and ACIPR4_RS02780 and ACIPR4_RS01975 and ACIPR4_RS11410 and ACIPR4_RS19650 and ACIPR4_RS03675 and ACIPR4_RS03430 and ACIPR4_RS17285 and ACIPR4_RS10160
   KEGG R04566

14. Decanoyl-[acyl-carrier protein]:malonyl-[acyl-carrier-protein] C-acyltransferase (decarboxylating), EC 2.3.1.179, 2.3.1.180, 2.3.1.41
   Decanoyl-ACP + Malonyl-acyl-carrierprotein- => CO2 + 3-oxododecanoyl-acp + ACP  (cytosol)
   Genes: ACIPR4_RS01400 and ACIPR4_RS10515 and ACIPR4_RS15530 and ACIPR4_RS02040
   KEGG R04963

15. (3R)-3-Hydroxydodecanoyl-[acyl-carrier-protein]:NADP+ oxidoreductase, EC 1.1.1.100, 2.3.1.85, 2.3.1.86
   NADP + D-3-Hydroxydodecanoyl-[acp] <=> NADPH + 3-oxododecanoyl-acp  (cytosol)
   Genes: ACIPR4_RS15040 and ACIPR4_RS08880 and ACIPR4_RS18355 and ACIPR4_RS19435 and ACIPR4_RS20645 and ACIPR4_RS16545 and ACIPR4_RS08385 and ACIPR4_RS07375 and ACIPR4_RS09910 and ACIPR4_RS11435 and ACIPR4_RS19070 and ACIPR4_RS03735 and ACIPR4_RS00525 and ACIPR4_RS14890 and ACIPR4_RS14945 and ACIPR4_RS02780 and ACIPR4_RS01975 and ACIPR4_RS11410 and ACIPR4_RS19650 and ACIPR4_RS03675 and ACIPR4_RS03430 and ACIPR4_RS17285 and ACIPR4_RS10160
   KEGG R04964

16. Tetradecanoyl-[acyl-carrier protein]:malonyl-[acyl-carrier-protein] C-acyltransferase (decarboxylating), EC 2.3.1.179, 2.3.1.180, 2.3.1.41
   Myristoyl-ACP + Malonyl-acyl-carrierprotein- => CO2 + 3-oxohexadecanoyl-acp + ACP  (cytosol)
   Genes: ACIPR4_RS01400 and ACIPR4_RS10515 and ACIPR4_RS02040 and ACIPR4_RS15530
   KEGG R04968

17. (3R)-3-Hydroxypalmitoyl-[acyl-carrier-protein]:NADP+ oxidoreductase, EC 1.1.1.100, 2.3.1.85, 2.3.1.86
   NADP + R-3-hydroxypalmitoyl-acyl-carrierprotein- <=> NADPH + 3-oxohexadecanoyl-acp  (cytosol)
   Genes: ACIPR4_RS15040 and ACIPR4_RS08880 and ACIPR4_RS18355 and ACIPR4_RS19435 and ACIPR4_RS20645 and ACIPR4_RS16545 and ACIPR4_RS08385 and ACIPR4_RS10160 and ACIPR4_RS07375 and ACIPR4_RS09910 and ACIPR4_RS11435 and ACIPR4_RS19070 and ACIPR4_RS00525 and ACIPR4_RS14890 and ACIPR4_RS14945 and ACIPR4_RS02780 and ACIPR4_RS01975 and ACIPR4_RS11410 and ACIPR4_RS19650 and ACIPR4_RS03675 and ACIPR4_RS03430 and ACIPR4_RS17285 and ACIPR4_RS03735
   KEGG R04543

18. Octanoyl-[acyl-carrier protein]:malonyl-[acyl-carrier-protein] C-acyltransferase (decarboxylating), EC 2.3.1.179, 2.3.1.180, 2.3.1.41
   Octanoyl-ACP + Malonyl-acyl-carrierprotein- => CO2 + 3-oxodecanoyl-acp + ACP  (cytosol)
   Genes: ACIPR4_RS01400 and ACIPR4_RS10515 and ACIPR4_RS02040 and ACIPR4_RS15530
   KEGG R04960

19. (3R)-3-Hydroxydecanoyl-[acyl-carrier-protein]:NADP+ oxidoreductase, EC 1.1.1.100, 2.3.1.85, 2.3.1.86
   NADP + (R)-3-Hydroxydecanoyl-[acyl-carrier protein] <=> NADPH + H+ + 3-oxodecanoyl-acp  (cytosol)
   Genes: ACIPR4_RS15040 and ACIPR4_RS08880 and ACIPR4_RS18355 and ACIPR4_RS19435 and ACIPR4_RS20645 and ACIPR4_RS16545 and ACIPR4_RS08385 and ACIPR4_RS07375 and ACIPR4_RS09910 and ACIPR4_RS11435 and ACIPR4_RS19070 and ACIPR4_RS03735 and ACIPR4_RS00525 and ACIPR4_RS14890 and ACIPR4_RS14945 and ACIPR4_RS02780 and ACIPR4_RS01975 and ACIPR4_RS11410 and ACIPR4_RS19650 and ACIPR4_RS03675 and ACIPR4_RS03430 and ACIPR4_RS17285 and ACIPR4_RS10160
   KEGG R04534

20. biotin-carboxyl-carrier-protein:carbon-dioxide ligase (ADP-forming), EC 6.3.4.14
   ATP + H2CO3 + Holo-[carboxylase] <=> ADP + Phosphate + H+ + Carboxybiotin-carboxyl-carrier protein  (cytosol)
   Genes: ACIPR4_RS02590 and ACIPR4_RS10185 and ACIPR4_RS10180
   KEGG R04385

21. Dodecanoyl-[acyl-carrier protein]:malonyl-CoA C-acyltransferase(decarboxylating, oxoacyl- and enoyl-reducing), EC 1.3.1.9, 2.3.1.86
   NADH + 2 H+ + (2E)-Dodecenoyl-[acp] => NAD + Dodecanoyl-ACP  (cytosol)
   Genes: ACIPR4_RS04665
   KEGG R04724

22. Tetradecanoyl-[acyl-carrier protein]:malonyl-CoA C-acyltransferase(decarboxylating, oxoacyl- and enoyl-reducing and thioester-hydrolysing), EC 1.3.1.10, 2.3.1.85
   NADPH + 2 H+ + (2E)-Tetradecenoyl-[acp] => NADP + Myristoyl-ACP  (cytosol)
   Genes: ACIPR4_RS02290
   KEGG R04967

23. Decanoyl-[acyl-carrier protein]:malonyl-CoA C-acyltransferase(decarboxylating, oxoacyl- and enoyl-reducing), EC 1.3.1.9, 2.3.1.86
   NADH + 2 H+ + (2E)-Decenoyl-[acp] => NAD + Decanoyl-ACP  (cytosol)
   Genes: ACIPR4_RS04665
   KEGG R04961

24. Decanoyl-[acyl-carrier protein]:malonyl-CoA C-acyltransferase(decarboxylating, oxoacyl- and enoyl-reducing and thioester-hydrolysing), EC 1.3.1.10, 2.3.1.85
   NADPH + 2 H+ + (2E)-Decenoyl-[acp] => NADP + Decanoyl-ACP  (cytosol)
   Genes: ACIPR4_RS02290
   KEGG R04962

25. Butyryl-[acyl-carrier protein]:malonyl-CoA C-acyltransferase(decarboxylating, oxoacyl- and enoyl-reducing), EC 1.3.1.9, 2.3.1.86
   NADH + 2 H+ + But-2-enoyl-[acyl-carrier protein] => NAD + Butyryl-ACP  (cytosol)
   Genes: ACIPR4_RS04665
   KEGG R04429

26. rxn07579, EC 1.3.1.-, 1.3.1.9
   NADH + H+ + (2E)-Octadecenoyl-[acp] <=> NAD + Stearoyl-[acyl-carrier protein]  (cytosol)
   Genes: ACIPR4_RS04665
   KEGG R07765

27. fatty-acid--CoA ligase (hexadecenoate), peroxisomal
   ATP + CoA + hexadecenoate => PPi + AMP + Hexadecenoyl-CoA  (cytosol)
   Genes: ACIPR4_RS10205

28. Hexanoyl-[acyl-carrier protein]:oxoacyl- and enoyl-reducing and thioester-hydrolysing), EC 1.3.1.10, 1.3.1.39, 2.3.1.85
   NADPH + H+ + (2E)-Hexenoyl-[acp] => NADP + Hexanoyl-ACP  (cytosol)
   Genes: ACIPR4_RS02290
   KEGG R04956

29. Octanoyl-[acyl-carrier protein]:malonyl-CoA C-acyltransferase(decarboxylating, oxoacyl- and enoyl-reducing), EC 1.3.1.9, 2.3.1.86
   NADH + H+ + (2E)-Octenoyl-[acp] => NAD + Octanoyl-ACP  (cytosol)
   Genes: ACIPR4_RS04665
   KEGG R04958

30. Palmitate:CoA ligase (AMP-forming), EC 6.2.1.3
   ATP + CoA + Palmitate => PPi + AMP + H+ + Palmitoyl-CoA  (cytosol)
   Genes: ACIPR4_RS10205
   KEGG R01280

31. Hexadecanoyl-[acyl-carrier protein:malonyl-CoA C-acyltransferase(decarboxylating, oxoacyl- and enoyl-reducing and thioester-hydrolysing), EC 1.3.1.10, 2.3.1.85
   NADPH + H+ + (2E)-Hexadecenoyl-[acp] => NADP + hexadecanoyl-acp  (cytosol)
   Genes: ACIPR4_RS02290
   KEGG R04970

32. Dodecanoyl-[acyl-carrier protein]: malonyl-CoA C-acyltransferase(decarboxylating, oxoacyl- and enoyl-reducing and thioester-hydrolysing), EC 1.3.1.10, 1.3.1.39, 2.3.1.85
   NADPH + 2 H+ + (2E)-Dodecenoyl-[acp] => NADP + Dodecanoyl-ACP  (cytosol)
   Genes: ACIPR4_RS02290
   KEGG R04725

33. Hexadecanoyl-[acyl-carrier protein]:malonyl-CoA C-acyltransferase(decarboxylating, oxoacyl- and enoyl-reducing), EC 1.3.1.9, 2.3.1.86
   NADH + H+ + (2E)-Hexadecenoyl-[acp] => NAD + hexadecanoyl-acp  (cytosol)
   Genes: ACIPR4_RS04665
   KEGG R04969

34. Tetradecanoyl-[acyl-carrier protein]:malonyl-CoA C-acyltransferase(decarboxylating, oxoacyl- and enoyl-reducing), EC 1.3.1.9, 2.3.1.86
   NADH + 2 H+ + (2E)-Tetradecenoyl-[acp] => NAD + Myristoyl-ACP  (cytosol)
   Genes: ACIPR4_RS04665
   KEGG R04966

35. Octanoyl-[acyl-carrier protein]:malonyl-CoA C-acyltransferase(decarboxylating, oxoacyl- and enoyl-reducing and thioester-hydrolysing), EC 1.3.1.10, 1.3.1.39, 2.3.1.85
   NADPH + H+ + (2E)-Octenoyl-[acp] => NADP + Octanoyl-ACP  (cytosol)
   Genes: ACIPR4_RS02290
   KEGG R04959

36. Hexanoyl-[acyl-carrier protein]:malonyl-CoA C-acyltransferase(decarboxylating, oxoacyl- and enoyl-reducing), EC 1.3.1.9, 2.3.1.86
   NADH + H+ + (2E)-Hexenoyl-[acp] => NAD + Hexanoyl-ACP  (cytosol)
   Genes: ACIPR4_RS04665
   KEGG R04955

Subsystem: Fatty acid biosynthesis